PlantCoreMetabolism v1.3.0 (NAMlab/PlantEd): formylTHFbiosynthesisII
Organism: an organism or community that the file does not name
27 reactions.

1. HOMOCYSMETB12-RXN:5-methyltetrahydrofolate--homocysteine S-methyltransferase, EC 2.1.1.13
   HOMO-CYS + 5-METHYL-THF → THF + MET  (plastid)

2. GLYOHMETRANS-RXN:NIL, EC 2.1.2.1
   THF + SER ⇌ GLY + WATER + METHYLENE-THF  (plastid)

3. GLYOHMETRANS-RXN:NIL, EC 2.1.2.1
   SER + THF ⇌ METHYLENE-THF + GLY + WATER  (mitochondrion)

4. GCVMULTI-RXN:NIL
   THF + GLY + NAD → CARBON-DIOXIDE + AMMONIUM + METHYLENE-THF + NADH  (mitochondrion)

5. HOMOCYSMETB12-RXN:5-methyltetrahydrofolate--homocysteine S-methyltransferase, EC 2.1.1.13
   HOMO-CYS + 5-METHYL-THF → THF + MET  (plastid)

6. GLYOHMETRANS-RXN:NIL, EC 2.1.2.1
   THF + SER ⇌ GLY + METHYLENE-THF + WATER  (plastid)

7. GLYOHMETRANS-RXN:NIL, EC 2.1.2.1
   SER + THF ⇌ METHYLENE-THF + GLY + WATER  (mitochondrion)

8. GCVMULTI-RXN:NIL
   THF + GLY + NAD → CARBON-DIOXIDE + AMMONIUM + METHYLENE-THF + NADH  (mitochondrion)

9. HOMOCYSMETB12-RXN:5-methyltetrahydrofolate--homocysteine S-methyltransferase, EC 2.1.1.13
   HOMO-CYS + 5-METHYL-THF → THF + MET  (plastid)

10. GLYOHMETRANS-RXN:NIL, EC 2.1.2.1
   THF + SER ⇌ GLY + METHYLENE-THF + WATER  (plastid)

11. GLYOHMETRANS-RXN:NIL, EC 2.1.2.1
   SER + THF ⇌ METHYLENE-THF + GLY + WATER  (mitochondrion)

12. GCVMULTI-RXN:NIL
   THF + GLY + NAD → CARBON-DIOXIDE + AMMONIUM + METHYLENE-THF + NADH  (mitochondrion)

13. HOMOCYSMETB12-RXN:5-methyltetrahydrofolate--homocysteine S-methyltransferase, EC 2.1.1.13
   HOMO-CYS + 5-METHYL-THF → MET + THF  (cytoplasm)

14. GLYOHMETRANS-RXN:NIL, EC 2.1.2.1
   SER + THF ⇌ GLY + WATER + METHYLENE-THF  (cytoplasm)

15. 1.5.1.20-RXN:Methylenetetrahydrofolate reductase (NADPH)
   PROTON + NADH + METHYLENE-THF → 5-METHYL-THF + NAD  (cytoplasm)

16. METHYLENETHFDEHYDROG-NADP-RXN:Methylenetetrahydrofolate dehydrogenase (NADP+), EC 1.5.1.5
   NADP + METHYLENE-THF → NADPH + 5-10-METHENYL-THF  (cytoplasm)

17. METHENYLTHFCYCLOHYDRO-RXN:Methenyltetrahydrofolate cyclohydrolase, EC 3.5.4.9
   5-10-METHENYL-THF + WATER → PROTON + 10-FORMYL-THF  (cytoplasm)

18. HOMOCYSMETB12-RXN:5-methyltetrahydrofolate--homocysteine S-methyltransferase, EC 2.1.1.13
   HOMO-CYS + 5-METHYL-THF → MET + THF  (cytoplasm)

19. GLYOHMETRANS-RXN:NIL, EC 2.1.2.1
   SER + THF ⇌ METHYLENE-THF + GLY + WATER  (cytoplasm)

20. 1.5.1.20-RXN:Methylenetetrahydrofolate reductase (NADPH)
   PROTON + NADH + METHYLENE-THF → 5-METHYL-THF + NAD  (cytoplasm)

21. METHYLENETHFDEHYDROG-NADP-RXN:Methylenetetrahydrofolate dehydrogenase (NADP+), EC 1.5.1.5
   NADP + METHYLENE-THF → NADPH + 5-10-METHENYL-THF  (cytoplasm)

22. METHENYLTHFCYCLOHYDRO-RXN:Methenyltetrahydrofolate cyclohydrolase, EC 3.5.4.9
   5-10-METHENYL-THF + WATER → PROTON + 10-FORMYL-THF  (cytoplasm)

23. HOMOCYSMETB12-RXN:5-methyltetrahydrofolate--homocysteine S-methyltransferase, EC 2.1.1.13
   HOMO-CYS + 5-METHYL-THF → MET + THF  (cytoplasm)

24. GLYOHMETRANS-RXN:NIL, EC 2.1.2.1
   SER + THF ⇌ METHYLENE-THF + GLY + WATER  (cytoplasm)

25. 1.5.1.20-RXN:Methylenetetrahydrofolate reductase (NADPH)
   PROTON + NADH + METHYLENE-THF → 5-METHYL-THF + NAD  (cytoplasm)

26. METHYLENETHFDEHYDROG-NADP-RXN:Methylenetetrahydrofolate dehydrogenase (NADP+), EC 1.5.1.5
   NADP + METHYLENE-THF → NADPH + 5-10-METHENYL-THF  (cytoplasm)

27. METHENYLTHFCYCLOHYDRO-RXN:Methenyltetrahydrofolate cyclohydrolase, EC 3.5.4.9
   5-10-METHENYL-THF + WATER → PROTON + 10-FORMYL-THF  (cytoplasm)